ASYNPD (opencobra/COBRA.papers): genome-scale metabolic model of Homo sapiens
File ASYNPD.mat in the GitHub repository opencobra/COBRA.papers.

The model has 2306 reactions, 1370 metabolites and 1310 genes. Metabolites by compartment: cytosol 643, mitochondrion 281, extracellular space 257, peroxisome 73, endoplasmic reticulum 71, lysosome 19, nucleus 15, Golgi apparatus 10, mitochondrial intermembrane space 1.

Subsystems (reactions, genes):
- Transport, extracellular: 607, 214
- Exchange/demand reaction: 211, 0
- Transport, mitochondrial: 197, 37
- Fatty acid oxidation: 164, 53
- Nucleotide interconversion: 91, 113
- Transport, peroxisomal: 72, 10
- Transport, endoplasmic reticular: 65, 8
- Glycerophospholipid metabolism: 53, 110
- Bile acid synthesis: 44, 28
- Miscellaneous: 36, 54
- Tyrosine metabolism: 35, 31
- Fatty acid synthesis: 34, 33
- Inositol phosphate metabolism: 33, 86
- Sphingolipid metabolism: 32, 98
- Glycolysis/gluconeogenesis: 29, 59
- Methionine and cysteine metabolism: 26, 22
- Arginine and proline metabolism: 26, 30
- Pentose phosphate pathway: 26, 18
- Folate metabolism: 26, 12
- Urea cycle: 22, 16
- Valine, leucine, and isoleucine metabolism: 21, 28
- Glycine, serine, alanine, and threonine metabolism: 20, 17
- Cholesterol metabolism: 19, 17
- Pyruvate metabolism: 19, 23
- Peptide metabolism: 19, 0
- Pyrimidine catabolism: 18, 18
- Citric acid cycle: 18, 27
- Transport, lysosomal: 15, 0
- Lysine metabolism: 15, 9
- Tryptophan metabolism: 15, 23
- Pyrimidine synthesis: 15, 11
- Glycosphingolipid metabolism: 15, 21
- Transport, nuclear: 14, 0
- Aminosugar metabolism: 14, 14
- Glutamate metabolism: 13, 11
- NAD metabolism: 13, 17
- Propanoate metabolism: 12, 37
- Glutathione metabolism: 12, 23
- Steroid metabolism: 12, 9
- Alanine and aspartate metabolism: 11, 9
- Transport, golgi apparatus: 11, 4
- Eicosanoid metabolism: 10, 9
- Tetrahydrobiopterin metabolism: 10, 8
- Phenylalanine metabolism: 9, 10
- Oxidative phosphorylation: 9, 101
- Purine catabolism: 9, 16
- Heme synthesis: 8, 6
- Fructose and mannose metabolism: 8, 14
- Glyoxylate and dicarboxylate metabolism: 7, 22
- Phosphatidylinositol phosphate metabolism: 7, 4
- Taurine and hypotaurine metabolism: 6, 5
- Triacylglycerol synthesis: 6, 16
- Vitamin A metabolism: 6, 2
- Beta-Alanine metabolism: 5, 8
- Biotin metabolism: 5, 2
- Galactose metabolism: 5, 5
- C5-branched dibasic acid metabolism: 4, 3
- CoA synthesis: 4, 6
- Vitamin B2 metabolism: 3, 5
- Heme degradation: 3, 4
- ROS detoxification: 3, 3
- Histidine metabolism: 3, 4
- Thiamine metabolism: 3, 1
- Starch and sucrose metabolism: 3, 5
- Squalene and cholesterol synthesis: 3, 3
- Purine synthesis: 3, 4
- Butanoate metabolism: 2, 8
- N-glycan synthesis: 2, 0
- CoA catabolism: 2, 4
- Nucleotide salvage pathway: 2, 2
- N-glycan metabolism: 2, 3
- Ubiquinone synthesis: 1, 0
- D-alanine metabolism: 1, 2
- Nucleotide metabolism: 1, 1
- Alanine metabolism: 1, 0